anhydromuropeptides recycling I;anhydromuropeptides recycling II in an organism that the file does not name
Subsystem of Halo_GEM_v1 (Halo-GEM), a genome-scale metabolic model of an organism that the file does not name. It holds 4 reactions and 4 genes.

reaction | equation | compartment | EC | gene rule | PMID
anhydro-N-acetylmuramoyl-L-alanine amidase;1,6-anhydro-N-acetylmuramoyl-L-alanine amidase | GlcNAc-1,6-anhMurNAc-L-Ala-gamma-D-Glu-DAP-D-Ala + H2O => N-acetyl-beta-D-glucosamine-1,6-anhydro-N-acetyl-beta-D-muramate + L-alanyl-gamma-D-glutamyl-meso-2,6-diaminopimeloyl-D-alanine | cytosol | 3.5.1.28 | TD01GL003064 | -
beta-N-acetylhexosaminidase;glcNAc-1,6-anhMurNAcaminidase | N-acetyl-beta-D-glucosamine-1,6-anhydro-N-acetyl-beta-D-muramate + H2O => 1,6-anhydro-N-acetyl-beta-muramate + N-acetyl-beta-D-glucosamine | cytosol | 3.2.1.52 | TD01GL001680 | -
anhydro-N-acetylmuramic acid kinase | ATP + 1,6-anhydro-N-acetyl-beta-muramate + H2O => ADP + N-acetyl-D-muramate 6-phosphate + H+ | cytosol | 2.7.1.170 | TD01GL000389 | -
UDP-N-acetylmuramate--L-alanyl-gamma-D-glutamyl-meso-2,6-diaminoheptandioate ligase;UDP-N-acetylmuramate:L-alanyl-gamma-D-glutamyl-meso-diaminopimelate ligase | ATP + L-alanyl-gamma-D-glutamyl-meso-diaminopimelate + UDP-N-acetyl-alpha-D-muramate => ADP + H+ + phosphate + UDP-N-acetyl-alpha-D-muramoyl-L-alanyl-gamma-D-glutamyl-meso-2,6-diaminopimelate | cytosol | 6.3.2.45 | TD01GL001553 | -

Genes: TD01GL001680, TD01GL003064, TD01GL000389, TD01GL001553